Lactobacillus intestinalis DSM 6629 (Tjmoutinho/Lactobacillus): Fructose and mannose metabolism
Organism: Lactobacillus intestinalis DSM 6629
6 reactions and 7 genes.
The model file names no subsystems; reactions are grouped by the subsystem or pathway that their identifiers have in BiGG, VMH, KEGG or MetaCyc, so a group may be only a fragment of its pathway.

reaction | equation | compartment | EC | gene rule | PMID
rxn02262_c: ATP:6-deoxy-L-galactose 1-phosphotransferase | ATP + L-Fucose <-> ADP + H+ + L-Fucose 1-phosphate | cytosol | 2.7.1.52 | 1423761_._3_._peg_._1185 | -
rxn00627_c: ATP:D-fructose 1-phosphotransferase | ATP + D-Fructose <-> ADP + H+ + D-fructose-1-phosphate | cytosol | 2.7.1.3 | 1423761_._3_._peg_._595 or 1423761_._3_._peg_._797 | -
rxn01492_c: ATP:D-fructose-1-phosphate 6-phosphotransferase | ATP + D-fructose-1-phosphate <-> ADP + H+ + D-fructose-1,6-bisphosphate | cytosol | 2.7.1.56 | 1423761_._3_._peg_._1185 or 1423761_._3_._peg_._948 | -
rxn01870_c: D-Fructose 1-phosphate D-glyceraldehyde-3-phosphate-lyase | D-fructose-1-phosphate <-> Glycerone-phosphate + D-Glyceraldehyde | cytosol | 4.1.2.13 | 1423761_._3_._peg_._875 | -
rxn01621_c: L-Rhamnulose-1-phosphate lactaldehyde-lyase | L-Rhamnulose 1-phosphate <-> Glycerone-phosphate + L-Lactaldehyde | cytosol | 4.1.2.19 | 1423761_._3_._peg_._1768 | -
rxn00780_c: ATP:D-glyceraldehyde 3-phosphotransferase | ATP + D-Glyceraldehyde <-> ADP + H+ + Glyceraldehyde3-phosphate | cytosol | 2.7.1.28 | 1423761_._3_._peg_._402 | -